Pathway: Microbial metabolism in diverse environments - Bacillus licheniformis DSM 13 = ATCC 14580 (part 1 of 2)
KEGG pathway bld01120
Organism: Bacillus licheniformis DSM 13 = ATCC 14580 (Prokaryotes > Bacteria > Bacilli > Bacillus)
Genes are placed on KEGG's reference pathway by orthology. The organism may not use every step.
Class: Pathway map

## Pentose phosphate pathway (Pentose phosphate cycle) (module M00004, complete in this genome)
1. beta-D-Glucose 6-phosphate <=> D-Glucono-1,5-lactone 6-phosphate. beta-D-Glucose 6-phosphate + NADP+ <=> D-Glucono-1,5-lactone 6-phosphate + NADPH + H+ (R02736, EC 1.1.1.363, 1.1.1.49). Catalysed by glucose-6-phosphate 1-dehydrogenase: zwf (BLi02555). Alternatively: beta-D-Glucose 6-phosphate + NAD+ <=> D-Glucono-1,5-lactone 6-phosphate + NADH + H+ (R10907, EC 1.1.1.363, 1.1.1.388). Catalysed by glucose-6-phosphate 1-dehydrogenase: zwf; NAD+ dependent glucose-6-phosphate dehydrogenase: ytbQ (BLi03170).
2. D-Glucono-1,5-lactone 6-phosphate <=> 6-Phospho-D-gluconate. D-Glucono-1,5-lactone 6-phosphate + H2O <=> 6-Phospho-D-gluconate (R02035, EC 3.1.1.31). Catalysed by 6-phosphogluconolactonase: ykgB (BLi04142).
3. 6-Phospho-D-gluconate <=> D-Ribulose 5-phosphate. 6-Phospho-D-gluconate + NADP+ <=> D-Ribulose 5-phosphate + CO2 + NADPH + H+ (R01528, EC 1.1.1.44). Catalysed by 6-phosphogluconate dehydrogenase: gndA (BLi02567), gntZ (BLi04289). Alternatively: 6-Phospho-D-gluconate + NAD+ <=> D-Ribulose 5-phosphate + CO2 + NADH + H+ (R10221, EC 1.1.1.343). Catalysed by 6-phosphogluconate dehydrogenase: gndA, gntZ.
4. D-Ribulose 5-phosphate <=> D-Xylulose 5-phosphate (R01529, EC 5.1.3.1). Catalysed by ribulose-phosphate 3-epimerase: rpe (BLi01800).
5. From the product of step 3: D-Ribulose 5-phosphate <=> D-Ribose 5-phosphate. D-Ribose 5-phosphate <=> D-Ribulose 5-phosphate (R01056, EC 5.3.1.6). Catalysed by ribose 5-phosphate isomerase B: ywlF (BLi03937).
6. D-Ribose 5-phosphate + D-Xylulose 5-phosphate <=> Sedoheptulose 7-phosphate + D-Glyceraldehyde 3-phosphate. Sedoheptulose 7-phosphate + D-Glyceraldehyde 3-phosphate <=> D-Ribose 5-phosphate + D-Xylulose 5-phosphate (R01641, EC 2.2.1.1). Catalysed by transketolase: BLi00495, BLi00496, tkt (BLi02036).
7. Sedoheptulose 7-phosphate + D-Glyceraldehyde 3-phosphate <=> D-Erythrose 4-phosphate + D-Fructose 6-phosphate (R08575, EC 2.2.1.2). Catalysed by transaldolase: ywjH (BLi03959).
8. D-Erythrose 4-phosphate + D-Xylulose 5-phosphate <=> D-Fructose 6-phosphate + D-Glyceraldehyde 3-phosphate. D-Fructose 6-phosphate + D-Glyceraldehyde 3-phosphate <=> D-Erythrose 4-phosphate + D-Xylulose 5-phosphate (R01067, EC 2.2.1.1). Catalysed by transketolase: BLi00495, BLi00496, tkt.
9. D-Fructose 6-phosphate <=> alpha-D-Glucose 6-phosphate. alpha-D-Glucose 6-phosphate <=> D-Fructose 6-phosphate (R13199, EC 5.3.1.9). Catalysed by glucose-6-phosphate isomerase: pgi (BLi03314).
10. alpha-D-Glucose 6-phosphate <=> beta-D-Glucose 6-phosphate (R02739, EC 5.3.1.9). Catalysed by glucose-6-phosphate isomerase: pgi.

## Galacturonate degradation, bacteria, galacturonate => pyruvate + glyceraldehyde-3P (module M00631, complete in this genome)
1. D-Galacturonate <=> D-Tagaturonate (R01983, EC 5.3.1.12). Catalysed by glucuronate isomerase: uxaC (BLi03516).
2. D-Tagaturonate <=> D-Altronate. D-Altronate + NAD+ <=> D-Tagaturonate + NADH + H+ (R02555, EC 1.1.1.58). Catalysed by tagaturonate reductase: uxaB (BLi03513).
3. D-Altronate <=> 2-Dehydro-3-deoxy-D-gluconate. D-Altronate <=> 2-Dehydro-3-deoxy-D-gluconate + H2O (R01540, EC 4.2.1.7). Catalysed by altronate hydrolase: uxaA (BLi03512).
4. 2-Dehydro-3-deoxy-D-gluconate <=> 2-Dehydro-3-deoxy-6-phospho-D-gluconate. ATP + 2-Dehydro-3-deoxy-D-gluconate <=> ADP + 2-Dehydro-3-deoxy-6-phospho-D-gluconate (R01541, EC 2.7.1.45). Catalysed by 2-dehydro-3-deoxygluconokinase: kdgK1 (BLi03827), kdgK2 (BLi04072).
5. 2-Dehydro-3-deoxy-6-phospho-D-gluconate <=> Pyruvate + D-Glyceraldehyde 3-phosphate. 2-Dehydro-3-deoxy-6-phospho-D-gluconate <=> D-Glyceraldehyde 3-phosphate + Pyruvate (R05605, EC 4.1.2.14). Catalysed by 2-dehydro-3-deoxyphosphogluconate aldolase / (4S)-4-hydroxy-2-oxoglutarate aldolase: kdgA (BLi03826), dgoA (BLi04071).

## Methylcitrate cycle (module M00982, complete in this genome)
1. Oxaloacetate + Propanoyl-CoA <=> 2-Methylcitrate. 2-Methylcitrate + CoA <=> Propanoyl-CoA + Oxaloacetate + H2O (R00931, EC 2.3.3.5). Catalysed by 2-methylcitrate synthase: citZ (BLi03062).
2. 2-Methylcitrate <=> 2-Methyl-trans-aconitate. Reaction R11263. No gene is listed for this step.
3. 2-Methyl-trans-aconitate <=> (Z)-But-2-ene-1,2,3-tricarboxylate. Reaction R11264. No gene is listed for this step.
  Alternative to steps 2-3: 2-Methylcitrate <=> (Z)-But-2-ene-1,2,3-tricarboxylate. 2-Methylcitrate <=> (Z)-But-2-ene-1,2,3-tricarboxylate + H2O (R04424, EC 4.2.1.79). Catalysed by 2-methylcitrate dehydratase: mmgE (BLi04095).
4. (Z)-But-2-ene-1,2,3-tricarboxylate <=> (2S,3R)-3-Hydroxybutane-1,2,3-tricarboxylate. (2S,3R)-3-Hydroxybutane-1,2,3-tricarboxylate <=> (Z)-But-2-ene-1,2,3-tricarboxylate + H2O (R04425, EC 4.2.1.99). Catalysed by aconitate hydratase A / 2-methylisocitrate dehydratase: citB (BLi02047).
5. (2S,3R)-3-Hydroxybutane-1,2,3-tricarboxylate <=> Succinate. (2S,3R)-3-Hydroxybutane-1,2,3-tricarboxylate <=> Pyruvate + Succinate (R00409, EC 4.1.3.30). Catalysed by isocitrate/methylisocitrate lyase: aceA (BLi04207); methylisocitrate lyase: yqiQ (BLi04096).
6. Succinate <=> Fumarate. Quinone + Succinate <=> Hydroquinone + Fumarate (R02164, EC 1.3.5.1). Catalysed by succinate dehydrogenase flavoprotein subunit: sdhA (BLi02993); succinate dehydrogenase iron-sulfur subunit: sdhB (BLi02992); succinate dehydrogenase cytochrome b subunit: sdhC (BLi02994).
7. Fumarate <=> (S)-Malate. (S)-Malate <=> Fumarate + H2O (R01082, EC 4.2.1.2). Catalysed by fumarate hydratase, class II: citG (BLi03486).
8. (S)-Malate <=> Oxaloacetate. (S)-Malate + NAD+ <=> Oxaloacetate + NADH + H+ (R00342, EC 1.1.1.37). Catalysed by malate dehydrogenase: mdh (BLi03060).

## Formaldehyde assimilation, ribulose monophosphate pathway (module M00345, complete in this genome)
1. D-Ribulose 5-phosphate + Formaldehyde <=> D-arabino-Hex-3-ulose 6-phosphate (R05338, EC 4.1.2.43). Catalysed by 3-hexulose-6-phosphate synthase: hxlA (BLi02805).
2. D-arabino-Hex-3-ulose 6-phosphate <=> D-Fructose 6-phosphate (R05339, EC 5.3.1.27). Catalysed by 6-phospho-3-hexuloisomerase: hxlB (BLi02804).
3. D-Fructose 6-phosphate <=> D-Fructose 1,6-bisphosphate. ATP + D-Fructose 6-phosphate <=> ADP + D-Fructose 1,6-bisphosphate (R00756, EC 2.7.1.11). Catalysed by 6-phosphofructokinase 1: pfkA (BLi03068).
4. D-Fructose 1,6-bisphosphate <=> D-Glyceraldehyde 3-phosphate. D-Fructose 1,6-bisphosphate <=> Glycerone phosphate + D-Glyceraldehyde 3-phosphate (R01068, EC 4.1.2.13). Catalysed by fructose-bisphosphate aldolase, class II: fbaA (BLi03960).

## Assimilatory sulfate reduction, sulfate => H2S (module M00176, complete in this genome)
1. Sulfate <=> Adenylyl sulfate. ATP + Sulfate <=> Diphosphate + Adenylyl sulfate (R00529, EC 2.7.7.4). Catalysed by sulfate adenylyltransferase: sat (BLi01780).
2. Adenylyl sulfate <=> 3'-Phosphoadenylyl sulfate. ATP + Adenylyl sulfate <=> ADP + 3'-Phosphoadenylyl sulfate (R00509, EC 2.7.1.25). Catalysed by adenylylsulfate kinase: cysC (BLi01781).
3. 3'-Phosphoadenylyl sulfate <=> Sulfite. Thioredoxin + 3'-Phosphoadenylyl sulfate <=> Thioredoxin disulfide + Sulfite + Adenosine 3',5'-bisphosphate (R02021, EC 1.8.4.8). Catalysed by phosphoadenosine phosphosulfate reductase: cysH1 (BLi01778), cysH2 (BLi02154).
4. Sulfite <=> Hydrogen sulfide. Hydrogen sulfide + 3 NADP+ + 3 H2O <=> Sulfite + 3 NADPH + 3 H+ (R00858, EC 1.8.1.2). Catalysed by sulfite reductase (NADPH) flavoprotein alpha-component: cysJ (BLi01302); sulfite reductase (NADPH) hemoprotein beta-component: cysI (BLi01303).

## Assimilatory nitrate reduction, nitrate => ammonia (module M00531, complete in this genome)
1. Nitrate <=> Nitrite. Nitrite + Acceptor + H2O <=> Nitrate + Reduced acceptor (R00798, EC 1.7.99.-). Catalysed by nitrate reductase / nitrite oxidoreductase, alpha subunit: narG (BLi02074); nitrate reductase / nitrite oxidoreductase, beta subunit: narH (BLi02073); assimilatory nitrate reductase catalytic subunit: nasC (BLi00483); nitrate reductase gamma subunit: narI (BLi02071).
2. Nitrite <=> Ammonia. Ammonia + 3 NAD+ + 2 H2O <=> Nitrite + 3 NADH + 3 H+ (R00787, EC 1.7.1.4). Catalysed by nitrite reductase [NAD(P)H] small subunit: nasE (BLi00485); nitrite reductase [NAD(P)H] large subunit: nasB (BLi00482), nasD (BLi00484). Alternatively: Ammonia + 3 NADP+ + 2 H2O <=> Nitrite + 3 NADPH + 3 H+ (R00789, EC 1.7.1.4). Catalysed by nitrite reductase [NAD(P)H] small subunit: nasE; nitrite reductase [NAD(P)H] large subunit: nasB, nasD.

## Phosphate acetyltransferase-acetate kinase pathway, acetyl-CoA => acetate (module M00579, complete in this genome)
1. Acetyl-CoA <=> Acetyl phosphate. Acetyl-CoA + Orthophosphate <=> CoA + Acetyl phosphate (R00230, EC 2.3.1.8). Catalysed by phosphate acetyltransferase: pta (BLi03997).
2. Acetyl phosphate <=> Acetate. ATP + Acetate <=> ADP + Acetyl phosphate (R00315, EC 2.7.2.1). Catalysed by acetate kinase: ackA (BLi03086).

## Reductive pentose phosphate cycle (Calvin cycle) (module M00165, partly present)
1. CO2 + D-Ribulose 1,5-bisphosphate <=> 3-Phospho-D-glycerate. Reaction R00024. No gene is listed for this step.
2. 3-Phospho-D-glycerate <=> 3-Phospho-D-glyceroyl phosphate. ATP + 3-Phospho-D-glycerate <=> ADP + 3-Phospho-D-glyceroyl phosphate (R01512, EC 2.7.2.3). Catalysed by phosphoglycerate kinase: pgk (BLi03664).
3. 3-Phospho-D-glyceroyl phosphate <=> D-Glyceraldehyde 3-phosphate. D-Glyceraldehyde 3-phosphate + Orthophosphate + NAD+ <=> 3-Phospho-D-glyceroyl phosphate + NADH + H+ (R01061, EC 1.2.1.12, 1.2.1.59). Catalysed by glyceraldehyde 3-phosphate dehydrogenase (phosphorylating): gapA (BLi03665); glyceraldehyde-3-phosphate dehydrogenase (NAD(P)+) (phosphorylating): gapB (BLi03052). Alternatively: D-Glyceraldehyde 3-phosphate + Orthophosphate + NADP+ <=> 3-Phospho-D-glyceroyl phosphate + NADPH + H+ (R01063, EC 1.2.1.59). Catalysed by glyceraldehyde-3-phosphate dehydrogenase (NAD(P)+) (phosphorylating): gapB.
4. D-Glyceraldehyde 3-phosphate <=> Glycerone phosphate (R01015, EC 5.3.1.1). Catalysed by triosephosphate isomerase (TIM): tpiA (BLi03663).
5. D-Glyceraldehyde 3-phosphate + Glycerone phosphate <=> D-Fructose 1,6-bisphosphate. Reaction R01068 (fbaA), as in step 4 of module M00345.
6. D-Fructose 1,6-bisphosphate <=> D-Fructose 6-phosphate. D-Fructose 1,6-bisphosphate + H2O <=> D-Fructose 6-phosphate + Orthophosphate (R00762, EC 3.1.3.11). Catalysed by fructose-1,6-bisphosphatase II: glpX (BLi03957).
7. D-Fructose 6-phosphate + D-Glyceraldehyde 3-phosphate <=> D-Erythrose 4-phosphate + D-Xylulose 5-phosphate. Reaction R01067 (BLi00495, BLi00496, tkt), as in step 8 of module M00004.
8. D-Erythrose 4-phosphate + Glycerone phosphate <=> Sedoheptulose 1,7-bisphosphate. Sedoheptulose 1,7-bisphosphate <=> Glycerone phosphate + D-Erythrose 4-phosphate (R01829, EC 4.1.2.13). Catalysed by fructose-bisphosphate aldolase, class II: fbaA.
9. From the product of step 7: D-Erythrose 4-phosphate + D-Fructose 6-phosphate <=> Sedoheptulose 7-phosphate + D-Glyceraldehyde 3-phosphate. Reaction R08575 (ywjH), as in step 7 of module M00004.
10. From the product of step 8: Sedoheptulose 1,7-bisphosphate <=> Sedoheptulose 7-phosphate. Reaction R01845. No gene is listed for this step.
11. Sedoheptulose 7-phosphate + D-Glyceraldehyde 3-phosphate <=> D-Ribose 5-phosphate + D-Xylulose 5-phosphate. Reaction R01641 (BLi00495, BLi00496, tkt), as in step 6 of module M00004.
12. D-Ribose 5-phosphate <=> D-Ribulose 5-phosphate. Reaction R01056 (ywlF), as in step 5 of module M00004.
13. From the product of step 11: D-Xylulose 5-phosphate <=> D-Ribulose 5-phosphate. Reaction R01529 (rpe), as in step 4 of module M00004.
14. D-Ribulose 5-phosphate <=> D-Ribulose 1,5-bisphosphate. Reaction R01523. No gene is listed for this step.

## Reductive citrate cycle (Arnon-Buchanan cycle) (module M00173, partly present)
1. Acetyl-CoA <=> Pyruvate. Reaction R01196 or R10866. No gene is listed for this step.
2. Pyruvate <=> Phosphoenolpyruvate. Reaction R00199 or R00206. No gene is listed for this step.
3. Phosphoenolpyruvate <=> Oxaloacetate. Reaction R00345. No gene is listed for this step.
  Alternative to steps 2-3: Pyruvate <=> Oxaloacetate. ATP + Pyruvate + HCO3- <=> ADP + Orthophosphate + Oxaloacetate (R00344, EC 6.4.1.1). Catalysed by pyruvate carboxylase: pycA (BLi01703).
4. Oxaloacetate <=> (S)-Malate. Reaction R00342 (mdh), as in step 8 of module M00982.
5. (S)-Malate <=> Fumarate. Reaction R01082 (citG), as in step 7 of module M00982.
6. Fumarate <=> Succinate. Reaction R02164 (sdhA, sdhB, sdhC), as in step 6 of module M00982.
7. Succinate <=> Succinyl-CoA. ATP + Succinate + CoA <=> ADP + Orthophosphate + Succinyl-CoA (R00405, EC 6.2.1.5). Catalysed by succinyl-CoA synthetase alpha subunit: sucD (BLi01830); succinyl-CoA synthetase beta subunit: sucC (BLi01829).
8. Succinyl-CoA <=> 2-Oxoglutarate. Reaction R01197. No gene is listed for this step.
9. 2-Oxoglutarate <=> Isocitrate. Isocitrate + NADP+ <=> 2-Oxoglutarate + CO2 + NADPH + H+ (R00267, EC 1.1.1.42). Catalysed by isocitrate dehydrogenase: icd (BLi03061).
10. Isocitrate <=> cis-Aconitate. Isocitrate <=> cis-Aconitate + H2O (R01900, EC 4.2.1.3). Catalysed by aconitate hydratase: citB.
11. cis-Aconitate <=> Citrate. Citrate <=> cis-Aconitate + H2O (R01325, EC 4.2.1.3). Catalysed by aconitate hydratase: citB.
12. Citrate <=> (3S)-Citryl-CoA. Reaction R01322. No gene is listed for this step.
13. (3S)-Citryl-CoA <=> Oxaloacetate + Acetyl-CoA. Reaction R00354. No gene is listed for this step.

## Ectoine biosynthesis, aspartate => ectoine (module M00033, partly present)
1. L-Aspartate <=> 4-Phospho-L-aspartate. ATP + L-Aspartate <=> ADP + 4-Phospho-L-aspartate (R00480, EC 2.7.2.4). Catalysed by aspartate kinase: yclM (BLi00462), dapG (BLi01901), lysC (BLi02996).
2. 4-Phospho-L-aspartate <=> L-Aspartate 4-semialdehyde. L-Aspartate 4-semialdehyde + Orthophosphate + NADP+ <=> 4-Phospho-L-aspartate + NADPH + H+ (R02291, EC 1.2.1.11). Catalysed by aspartate-semialdehyde dehydrogenase: asd (BLi01900).
3. L-Aspartate 4-semialdehyde <=> L-2,4-Diaminobutanoate. L-Glutamate + L-Aspartate 4-semialdehyde <=> 2-Oxoglutarate + L-2,4-Diaminobutanoate (R06977, EC 2.6.1.76). Catalysed by diaminobutyrate-2-oxoglutarate transaminase: rhbA (BLi01183).
4. L-2,4-Diaminobutanoate <=> N(gamma)-Acetyldiaminobutyrate. Reaction R06978. No gene is listed for this step.
5. N(gamma)-Acetyldiaminobutyrate <=> Ectoine. Reaction R06979. No gene is listed for this step.

## Further reactions
  Acetyl-CoA <=> Malonyl-CoA. ATP + Acetyl-CoA + HCO3- <=> ADP + Orthophosphate + Malonyl-CoA (R00742, EC 6.4.1.2). Catalysed by acetyl-CoA carboxylase, biotin carboxylase subunit: accC1 (BLi02143), accC2 (BLi02605); acetyl-CoA carboxylase carboxyl transferase subunit alpha: accA (BLi03069); acetyl-CoA carboxylase carboxyl transferase subunit beta: accD (BLi03070); acetyl-CoA carboxylase biotin carboxyl carrier protein: yngHB (BLi02142), accB (BLi02606).
  Propanoyl-CoA <=> (S)-Methylmalonyl-CoA. ATP + Propanoyl-CoA + HCO3- <=> ADP + Orthophosphate + (S)-Methylmalonyl-CoA (R01859, EC 6.4.1.3). Catalysed by propionyl-CoA carboxylase beta subunit: yqjD (BLi02572).
  Crotonoyl-CoA <=> (S)-3-Hydroxybutanoyl-CoA. (S)-3-Hydroxybutanoyl-CoA <=> Crotonoyl-CoA + H2O (R03026, EC 4.2.1.17). Catalysed by enoyl-CoA hydratase: fadB (BLi03001).
  (S)-3-Hydroxybutanoyl-CoA <=> Acetoacetyl-CoA. (S)-3-Hydroxybutanoyl-CoA + NAD+ <=> Acetoacetyl-CoA + NADH + H+ (R01975, EC 1.1.1.35). Catalysed by 3-hydroxyacyl-CoA dehydrogenase: fadN (BLi03466).
  Acetoacetyl-CoA <=> Acetyl-CoA. 2 Acetyl-CoA <=> CoA + Acetoacetyl-CoA (R00238, EC 2.3.1.16, 2.3.1.9). Catalysed by acetyl-CoA C-acetyltransferase: mmgA (BLi03968); acetyl-CoA acyltransferase: fadA (BLi03465).
  Catechol <=> 2-Hydroxymuconate semialdehyde. Catechol + Oxygen <=> 2-Hydroxymuconate semialdehyde (R00816, EC 1.13.11.2). Catalysed by catechol 2,3-dioxygenase: catE (BLi00862).
  2-Hydroxymuconate semialdehyde <=> 2-Hydroxymuconate. 2-Hydroxymuconate semialdehyde + NAD+ + H2O <=> 2-Hydroxymuconate + NADH + H+ (R02762, EC 1.2.1.85). Catalysed by aminomuconate-semialdehyde/2-hydroxymuconate-6-semialdehyde dehydrogenase: dmpC (BLi03994).
  2-Hydroxymuconate <=> gamma-Oxalocrotonate (R03966, EC 5.3.2.6). Catalysed by 4-oxalocrotonate tautomerase: ywhB (BLi03980), BLi03992.
  gamma-Oxalocrotonate <=> 2-Hydroxy-2,4-pentadienoate. gamma-Oxalocrotonate <=> 2-Hydroxy-2,4-pentadienoate + CO2 (R02602, EC 4.1.1.77). Catalysed by 2-oxo-3-hexenedioate decarboxylase: xylI (BLi03993).
  Acetaldehyde <=> Acetyl-CoA. Acetaldehyde + CoA + NAD+ <=> Acetyl-CoA + NADH + H+ (R00228, EC 1.2.1.10). Catalysed by acetaldehyde dehydrogenase / alcohol dehydrogenase: BLi04290.
  4-Methylcatechol <=> 2-Hydroxy-5-methyl-cis,cis-muconic semialdehyde. 4-Methylcatechol + Oxygen <=> 2-Hydroxy-5-methyl-cis,cis-muconic semialdehyde (R05295, EC 1.13.11.2). Catalysed by catechol 2,3-dioxygenase: catE.
  2-Hydroxy-5-methyl-cis,cis-muconic semialdehyde <=> 2-Hydroxy-5-methyl-cis,cis-muconate. 2-Hydroxy-5-methyl-cis,cis-muconic semialdehyde + NAD+ + H2O <=> 2-Hydroxy-5-methyl-cis,cis-muconate + NADH + H+ (R05353, EC 1.2.1.85). Catalysed by aminomuconate-semialdehyde/2-hydroxymuconate-6-semialdehyde dehydrogenase: dmpC.
  2-Hydroxy-5-methyl-cis,cis-muconate <=> 2-Oxo-5-methyl-cis-muconate (R05389, EC 5.3.2.6). Catalysed by 4-oxalocrotonate tautomerase: ywhB, BLi03992.
  2-Oxo-5-methyl-cis-muconate <=> 2-Hydroxy-cis-hex-2,4-dienoate. 2-Oxo-5-methyl-cis-muconate <=> 2-Hydroxy-cis-hex-2,4-dienoate + CO2 (R05374, EC 4.1.1.77). Catalysed by 2-oxo-3-hexenedioate decarboxylase: xylI.
  Oxaloacetate + Acetyl-CoA <=> Citrate. Citrate + CoA <=> Acetyl-CoA + H2O + Oxaloacetate (R00351, EC 2.3.3.1, 2.3.3.5). Catalysed by citrate synthase: citA (BLi01010), citZ, mmgD (BLi04094).
  Isocitrate <=> Oxalosuccinate. Isocitrate + NADP+ <=> Oxalosuccinate + NADPH + H+ (R01899, EC 1.1.1.42). Catalysed by isocitrate dehydrogenase: icd.
  Oxalosuccinate <=> 2-Oxoglutarate. Oxalosuccinate <=> 2-Oxoglutarate + CO2 (R00268, EC 1.1.1.42). Catalysed by isocitrate dehydrogenase: icd.
  2-Oxoglutarate <=> L-Glutamate. L-Glutamate + NADP+ + H2O <=> 2-Oxoglutarate + Ammonia + NADPH + H+ (R00248, EC 1.4.1.13, 1.4.1.4). Catalysed by glutamate dehydrogenase (NADP+): gdhA (BLi02964); glutamate synthase (NADPH) large chain: gltA (BLi02162); glutamate synthase (NADPH) small chain: gltB (BLi02161).
  5-Aminopentanoate <=> 5-Oxopentanoate. 5-Aminopentanoate + 2-Oxoglutarate <=> 5-Oxopentanoate + L-Glutamate (R02274, EC 2.6.1.48). Catalysed by 4-aminobutyrate aminotransferase / (S)-3-amino-2-methylpropionate transaminase / 5-aminovalerate transaminase: gabT (BLi00474).
  5-Oxopentanoate <=> Glutarate. 5-Oxopentanoate + NAD+ + H2O <=> Glutarate + NADH + H+ (R02401, EC 1.2.1.20). Catalysed by succinate-semialdehyde dehydrogenase / glutarate-semialdehyde dehydrogenase: gabD (BLi00476).
  Glycine <=> L-Serine. 5,10-Methylenetetrahydrofolate + Glycine + H2O <=> Tetrahydrofolate + L-Serine (R00945, EC 2.1.2.1). Catalysed by glycine hydroxymethyltransferase: glyA (BLi03935).
  Hydroxypyruvate <=> D-Glycerate. D-Glycerate + NAD+ <=> Hydroxypyruvate + NADH + H+ (R01388, EC 1.1.1.26, 1.1.1.81). Catalysed by glyoxylate reductase: BLi03415; glyoxylate/hydroxypyruvate/2-ketogluconate reductase: yvcT (BLi03716).
  D-Glycerate <=> 2-Phospho-D-glycerate. D-Glycerate + ATP <=> 2-Phospho-D-glycerate + ADP (R08572, EC 2.7.1.165). Catalysed by glycerate 2-kinase: glxK (BLi05000).
  2-Phospho-D-glycerate <=> Phosphoenolpyruvate. 2-Phospho-D-glycerate <=> Phosphoenolpyruvate + H2O (R00658, EC 4.2.1.11). Catalysed by enolase 1/2/3: eno (BLi03661).
  (3S)-3-Hydroxyadipyl-CoA <=> 3-Oxoadipyl-CoA. (3S)-3-Hydroxyadipyl-CoA + NAD+ <=> 3-Oxoadipyl-CoA + NADH + H+ (R06941, EC 1.1.1.157). Catalysed by 3-hydroxybutyryl-CoA dehydrogenase: mmgB (BLi03967).
  3-Oxoadipyl-CoA <=> Succinyl-CoA. Succinyl-CoA + Acetyl-CoA <=> CoA + 3-Oxoadipyl-CoA (R00829, EC 2.3.1.16). Catalysed by acetyl-CoA acyltransferase: fadA.
  Acetate <=> Acetyl-CoA. ATP + Acetate + CoA <=> AMP + Diphosphate + Acetyl-CoA (R00235, EC 6.2.1.1). Catalysed by acetyl-CoA synthetase: acsA1 (BLi02138), ytcI (BLi03098), acsA (BLi03119).
  Formate + Tetrahydrofolate <=> 10-Formyltetrahydrofolate. Tetrahydrofolate + Formate + ATP <=> ADP + Orthophosphate + 10-Formyltetrahydrofolate (R00943, EC 6.3.4.3). Catalysed by formate--tetrahydrofolate ligase: fhs (BLi02328).
  10-Formyltetrahydrofolate <=> 5,10-Methenyltetrahydrofolate. 5,10-Methenyltetrahydrofolate + H2O <=> 10-Formyltetrahydrofolate + H+ (R01655, EC 3.5.4.9). Catalysed by methylenetetrahydrofolate dehydrogenase (NADP+) / methenyltetrahydrofolate cyclohydrolase: folD (BLi02602).
  5,10-Methenyltetrahydrofolate <=> 5,10-Methylenetetrahydrofolate. 5,10-Methylenetetrahydrofolate + NADP+ <=> 5,10-Methenyltetrahydrofolate + NADPH (R01220, EC 1.5.1.5). Catalysed by methylenetetrahydrofolate dehydrogenase (NADP+) / methenyltetrahydrofolate cyclohydrolase: folD.
  5,10-Methylenetetrahydrofolate <=> 5-Methyltetrahydrofolate. 5-Methyltetrahydrofolate + NAD+ <=> 5,10-Methylenetetrahydrofolate + NADH + H+ (R07168, EC 1.5.1.54). Catalysed by methionine synthase / methylenetetrahydrofolate reductase (NADH): yitJ (BLi01193).
  Phosphoenolpyruvate <=> (2R)-O-Phospho-3-sulfolactate. (2R)-O-Phospho-3-sulfolactate <=> Sulfite + Phosphoenolpyruvate (R07476, EC 4.4.1.19). Catalysed by phosphosulfolactate synthase: yitD (BLi02155).
  (2R)-3-Sulfolactate <=> 3-Sulfopyruvate. (2R)-3-Sulfolactate + NAD+ <=> 3-Sulfopyruvate + NADH + H+ (R07136, EC 1.1.1.37). Catalysed by malate dehydrogenase: mdh.
  D-Galactonate <=> 2-Dehydro-3-deoxy-D-galactonate. D-Galactonate <=> 2-Dehydro-3-deoxy-D-galactonate + H2O (R03033, EC 4.2.1.6). Catalysed by galactonate dehydratase: dgoD (BLi04070).
  3,4-Dihydroxyphenylacetate <=> 2-Hydroxy-5-carboxymethylmuconate semialdehyde. 3,4-Dihydroxyphenylacetate + Oxygen <=> 2-Hydroxy-5-carboxymethylmuconate semialdehyde (R03303, EC 1.13.11.15). Catalysed by 3,4-dihydroxyphenylacetate 2,3-dioxygenase: BLi03991.
  Ascorbate <=> L-Ascorbate 6-phosphate. Protein N(pi)-phospho-L-histidine + Ascorbate <=> Protein histidine + L-Ascorbate 6-phosphate (R07671, EC 2.7.1.194). Catalysed by ascorbate PTS system EIIA or EIIAB component: BLi00492; ascorbate PTS system EIIB component: BLi00493; ascorbate PTS system EIIC component: ulaA (BLi00494).
  L-Ribulose 5-phosphate <=> D-Xylulose 5-phosphate (R05850, EC 5.1.3.4). Catalysed by L-ribulose-5-phosphate 4-epimerase: araD1 (BLi02063), araD2 (BLi03026).
  3-Oxopropanoate <=> Acetyl-CoA. 3-Oxopropanoate + CoA + NAD+ <=> Acetyl-CoA + CO2 + NADH + H+ (R00705, EC 1.2.1.18, 1.2.1.27). Catalysed by malonate-semialdehyde dehydrogenase (acetylating) / methylmalonate-semialdehyde dehydrogenase: iolA1 (BLi02104), iolA2 (BLi04251).
  3-Oxopropanoate <=> Acetyl-CoA. 3-Oxopropanoate + CoA + NADP+ <=> Acetyl-CoA + CO2 + NADPH + H+ (R00706, EC 1.2.1.18). Catalysed by malonate-semialdehyde dehydrogenase (acetylating) / methylmalonate-semialdehyde dehydrogenase: iolA1, iolA2.
  Oxaloacetate <=> Phosphoenolpyruvate. ATP + Oxaloacetate <=> ADP + Phosphoenolpyruvate + CO2 (R00341, EC 4.1.1.49). Catalysed by phosphoenolpyruvate carboxykinase (ATP): pckA (BLi03197).
  Nitrate <=> Nitrite. Nitrate + Hydroquinone <=> Nitrite + Quinone + H2O (R09497, EC 1.7.5.1). Catalysed by nitrate reductase / nitrite oxidoreductase, alpha subunit: narG; nitrate reductase / nitrite oxidoreductase, beta subunit: narH; nitrate reductase gamma subunit: narI.
  Nitric oxide <=> Nitrous oxide. 2 Nitric oxide + 2 Ferrocytochrome c + 2 H+ <=> Nitrous oxide + 2 Ferricytochrome c + H2O (R00294, EC 1.7.2.5). Catalysed by nitric oxide reductase subunit B: norB (BLi02084).
  Acetaldehyde <=> Acetate. Acetaldehyde + NAD+ + H2O <=> Acetate + NADH + H+ (R00710, EC 1.2.1.3). Catalysed by aldehyde dehydrogenase (NAD+): dhaS (BLi02249), ywdH (BLi04011).
  Glycolate <=> Glyoxylate. Glycolate + NADP+ <=> Glyoxylate + NADPH + H+ (R00465, EC 1.1.1.79). Catalysed by glyoxylate/hydroxypyruvate/2-ketogluconate reductase: yvcT.
  Glycolate <=> Glyoxylate. Glycolate + Oxygen <=> Glyoxylate + Hydrogen peroxide (R00475, EC 1.1.3.15). Catalysed by glycolate dehydrogenase FAD-linked subunit: glcD (BLi00330); glycolate dehydrogenase iron-sulfur subunit: BLi00329.
  Glycolate <=> Glyoxylate. Glycolate + Acceptor <=> Glyoxylate + Reduced acceptor (R00476, EC 1.1.99.14). Catalysed by glycolate dehydrogenase FAD-linked subunit: glcD; glycolate dehydrogenase iron-sulfur subunit: BLi00329.
  Glycolate <=> Glyoxylate. Glycolate + NAD+ <=> Glyoxylate + NADH + H+ (R00717, EC 1.1.1.26). Catalysed by glyoxylate reductase: BLi03415.
  (S)-Malate <=> Glyoxylate. (S)-Malate + CoA <=> Acetyl-CoA + H2O + Glyoxylate (R00472, EC 2.3.3.9). Catalysed by malate synthase: aceB (BLi04208).
  Pyruvate <=> Phosphoenolpyruvate. ATP + Pyruvate <=> ADP + Phosphoenolpyruvate (R00200, EC 2.7.1.40). Catalysed by pyruvate kinase: pyk (BLi03067).
  Pyruvate <=> Acetyl-CoA. Pyruvate + CoA + NAD+ <=> Acetyl-CoA + CO2 + NADH + H+ (R00209, EC 1.2.1.104). Catalysed by pyruvate dehydrogenase E1 component subunit alpha: pdhA (BLi01674); pyruvate dehydrogenase E1 component subunit beta: pdhB (BLi01675); dihydrolipoyl dehydrogenase: acoL (BLi00852), pdhD (BLi01677), lpdV (BLi02583); pyruvate dehydrogenase E2 component (dihydrolipoyllysine-residue acetyltransferase): acoC (BLi00851), pdhC (BLi01676).
  Pyruvate <=> Acetyl-CoA. Acetyl-CoA + Formate <=> CoA + Pyruvate (R00212, EC 2.3.1.54). Catalysed by formate C-acetyltransferase: pflB (BLi02132).
  Succinate semialdehyde <=> Succinate. Succinate semialdehyde + NAD+ + H2O <=> Succinate + NADH + H+ (R00713, EC 1.2.1.16). Catalysed by succinate-semialdehyde dehydrogenase / glutarate-semialdehyde dehydrogenase: gabD.
